AGORA2 Rothia mucilaginosa ATCC 25296: Zeatin biosynthesis
Organism: Rothia mucilaginosa ATCC 25296
3 reactions and 2 genes.

1. 2-Isopentenyl-diphosphate:ATP delta2-isopentenyltransferase
   ATP + Dimethylallyl diphosphate + H+ ⇌ Isopentenyladenosine-5-triphosphate + Diphosphate  (cytosol)
   Genes: folP or folP

2. O-Acetyl-L-serine acetate-lyase (adding N6-substituted adenine)
   O-Acetyl-L-serine + trans-Zeatin ⇌ Acetate + H+ + Lupinate  (cytosol)
   Genes: ROTMU0001_RS01430

3. 2-Isopentenyl-diphosphate:ADP delta2-isopentenyltransferase
   ADP + Dimethylallyl diphosphate + H+ ⇌ Isopnetenyladenosine-5-diphosphate + Diphosphate  (cytosol)
   Genes: folP or folP